Organism: Saccharomyces cerevisiae
Category: Metabolite Pathway / Metabolic

Description:
The biosynthesis of cardiolipin (CL) begins in the endoplasmic reticulum. Glycerone phosphate interacts with an NADPH resulting in the release of NADP and glycerol 3-phosphate. Glycerol 3-phosphate reacts with glycerol-3-phosphate O-acyltransferase resulting in the release of 1-acyl-sn-glycerol 3-phosphate (lysophosphatidic acid or LysoPA). The resulting compound reacts with an acyl-CoA via lysophosphatidate acyltransferase, resulting in the release of a phosphatidic acid (PA or 1,2-diacyl-sn-glycerol 3-phosphate). Phosphatidic acid is transported to the mitochondrial outer membrane. Once in, it gets transported into the mitochondrial inner membrane. The phosphatidic acid reacts with cytidine triphosphate through a phosphatidate cytidyltransferase resulting in the release of a CDP-diacylglycerol (CDP-DG). The resulting compound reacts with a glycerol 3-phosphate through a CDP-diacylglycerol-glycerol-3-phosphate 3-phosphatidyltransferase resulting in the release of cytidine monophosphate and phosphatidylglycerophosphate (PGP). PGP reacts with phosphatidylglycerophosphatase GEP4 resulting in the release of phosphatidylglycerol (PG). PG reacts with a CDP-DG through a cardiolipin synthase resulting in the release of CL and cytidine monophosphate. Cardiolipin remodelling begins with the removal of an acyl chain to form 1-monolysocardiolipin (1-MLCL) via the lipase Cld1p. This is followed by the enzyme Taz1p transferring an acyl chain from a phospholipid (e.g. phosphatidylcholine) to reform cardiolipin.

Reactions and transport:
1. Hydrogen Ion + Glycerone phosphate + NADPH => NADP + Glycerol 3-phosphate
2. (2E)-Hexadecenoyl-CoA + Glycerol 3-phosphate => Coenzyme A + 1-palmitoylglycerol 3-phosphate; catalysed by Glycerol-3-phosphate O-acyltransferase (GPT2, SCT1)
3. Palmityl-CoA + 1-palmitoylglycerol 3-phosphate => Coenzyme A + PA(14:1(11Z)/16:1(11Z)); catalysed by oleoyl-CoA: lysophosphatidate acyltransferase (LOA1, ALE1, TGL4, SLC1, TGL5)
4. Transport: PA(14:1(11Z)/16:1(11Z)) [Endoplasmic Reticulum] => PA(14:1(11Z)/16:1(11Z)) [Mitochondrial Outer Membrane]; transporter: ERMES COMPLEX (MMM1, MDM12, MDM10, MDM34)
5. Transport: PA(14:1(11Z)/16:1(11Z)) [Mitochondrial Outer Membrane] => PA(14:1(11Z)/16:1(11Z)) [Inner Membrane]; transporter: Ups1/Mdm35p heterodimer (UPS1, MDM35)
6. Cytidine triphosphate + Hydrogen Ion + PA(14:1(11Z)/16:1(11Z)) => CDP-DG(14:1(11Z)/16:1(11Z)) + Pyrophosphate; catalysed by Phosphatidate cytidylyltransferase (CDS1, TAM41); EC 2.7.7.41
7. CDP-DG(14:1(11Z)/16:1(11Z)) + Glycerol 3-phosphate => Cytidine monophosphate + Hydrogen Ion + PGP(14:1(11Z)/16:1(11Z)); catalysed by CDP-diacylglycerol--glycerol-3-phosphate 3-phosphatidyltransferase (PGS1); EC 2.7.8.5
8. Water + PGP(14:1(11Z)/16:1(11Z)) => PG(14:1(11Z)/16:1(11Z)) + Phosphate; catalysed by Phosphatidylglycerophosphatase GEP4, mitochondrial (GEP4); EC 3.1.3.27
9. PG(14:1(11Z)/16:1(11Z)) + CDP-DG(18:1(11Z)/22:1(9Z)) => Cytidine monophosphate + Hydrogen Ion + CL(14:1(11Z)/16:1(11Z)/18:1(11Z)/22:1(9Z)); catalysed by Cardiolipin synthase (CMP-forming) (CRD1); EC 2.7.8.41
10. CL(14:1(11Z)/16:1(11Z)/18:1(11Z)/22:1(9Z)) => CL(14:1(11Z)/16:1(11Z)/18:1(11Z)/22:1(9Z)) (the change is not specified)
11. CL(14:1(11Z)/16:1(11Z)/18:1(11Z)/22:1(9Z)) => 1-MLCL(0:0/16:0/16:0/16:0); catalysed by lipase Cldp1 (CENPK1137D_3078)
12. 1-MLCL(0:0/16:0/16:0/16:0) => 2-MLCL(16:0/16:0/16:0/0:0)
13. 2-MLCL(16:0/16:0/16:0/0:0) => 2-MLCL(16:0/16:0/16:0/0:0) (the change is not specified)
14. 2-MLCL(16:0/16:0/16:0/0:0) => CL(14:1(11Z)/16:1(11Z)/18:1(11Z)/22:1(9Z)); catalysed by transacylase Taz1p (CENPK1137D_1833)

Proteins:
Glycerol-3-phosphate O-acyltransferase 2 (GPT2, P36148); Glycerol-3-phosphate O-acyltransferase 1 (SCT1, P32784); acyl-CoA:lyso-phospholipid acyltransferase (ALE1, Q08548); Probable 1-acyl-sn-glycerol-3-phosphate acyltransferase (SLC1, P33333); Lipase 4 (TGL4, P36165); Lysophosphatidic acid:oleoyl-CoA acyltransferase 1 (LOA1, Q06508); Lipase 5 (TGL5, Q12043); CDP-diacylglycerol--glycerol-3-phosphate 3-phosphatidyltransferase (PGS1, P25578); Phosphatidate cytidylyltransferase, mitochondrial (TAM41, P53230); Phosphatidylglycerophosphatase GEP4, mitochondrial (GEP4, P38812); Protein UPS1, mitochondrial (UPS1, Q05776); Mitochondrial distribution and morphology protein 34 (MDM34, P53083); Phosphatidate cytidylyltransferase (CDS1, P38221); Mitochondrial distribution and morphology protein 35 (MDM35, O60200); Maintenance of mitochondrial morphology protein 1 (MMM1, P41800); Mitochondrial distribution and morphology protein 10 (MDM10, P18409); Mitochondrial distribution and morphology protein 12 (MDM12, Q92328); Cardiolipin synthase (CMP-forming) (CRD1, Q07560); lipase Cldp1 (CENPK1137D_3078, N1P9W4); transacylase Taz1p (CENPK1137D_1833, N1NWI7)

Metabolites:
(2E)-Hexadecenoyl-CoA; 1-MLCL(0:0/16:0/16:0/16:0); 1-palmitoylglycerol 3-phosphate; 2-MLCL(16:0/16:0/16:0/0:0); CDP-DG(14:1(11Z)/16:1(11Z)); CDP-DG(18:1(11Z)/22:1(9Z)); CL(14:1(11Z)/16:1(11Z)/18:1(11Z)/22:1(9Z)); Coenzyme A; Cytidine monophosphate; Cytidine triphosphate; Glycerol 3-phosphate; Glycerone phosphate; Hydrogen Ion; NADP; NADPH; PA(14:1(11Z)/16:1(11Z)); PG(14:1(11Z)/16:1(11Z)); PGP(14:1(11Z)/16:1(11Z)); Palmityl-CoA; Phosphate; Pyrophosphate; Water

References:
PMID 8196651, PMID 7961476, PMID 15210723, PMID 7476212, PMID 8789261, PMID 9169874, PMID 11544256, PMID 8196765, PMID 24374639, PMID 7608137, PMID 1332308, PMID 8972579, PMID 8203164

Pathway: Cardiolipin Biosynthesis CL(14:1(11Z)/16:1(11Z)/18:1(11Z)/22:1(9Z)) (SMP0009258, PW010116)